# Thiamine metabolism - Cupriavidus sp. KK10
KEGG pathway cuk00730
Organism: Cupriavidus sp. KK10 (Prokaryotes > Bacteria > Betaproteobacteria > Cupriavidus)
Genes are placed on KEGG's reference pathway by orthology. The organism may not use every step.
Class: Metabolism > Metabolism of cofactors and vitamins

[Thiamine biosynthesis, prokaryotes, AIR (+ DXP/glycine) => TMP/TPP (module M00895, partly present)]
Step 1: Sulfur-carrier protein => Adenylyl-[sulfur-carrier protein]. Reaction R07459. No gene is listed for this step.
Step 2: Adenylyl-[sulfur-carrier protein] => Thiocarboxy-[sulfur-carrier protein]. Reaction R07461. No gene is listed for this step.
Step 3: New starting compound: Glycine => Iminoglycine. Glycine + Oxygen <=> Iminoglycine + Hydrogen peroxide (R07463, EC 1.4.3.19). Catalysed by glycine oxidase: KB879_01050.
Step 4: 1-Deoxy-D-xylulose 5-phosphate + Iminoglycine + Thiocarboxy-[sulfur-carrier protein] => 2-[(2R,5Z)-2-Carboxy-4-methylthiazol-5(2H)-ylidene]ethyl phosphate. 1-Deoxy-D-xylulose 5-phosphate + Iminoglycine + Thiocarboxy-[sulfur-carrier protein] <=> 2-[(2R,5Z)-2-Carboxy-4-methylthiazol-5(2H)-ylidene]ethyl phosphate + Sulfur-carrier protein + 2 H2O (R10247, EC 2.8.1.10). Catalysed by thiazole synthase: KB879_01060.
Step 5: 2-[(2R,5Z)-2-Carboxy-4-methylthiazol-5(2H)-ylidene]ethyl phosphate => 2-(2-Carboxy-4-methylthiazol-5-yl)ethyl phosphate. Reaction R09977. No gene is listed for this step.
Step 6: New starting compound: Aminoimidazole ribotide => 4-Amino-2-methyl-5-(phosphooxymethyl)pyrimidine. Aminoimidazole ribotide + S-Adenosyl-L-methionine <=> 4-Amino-2-methyl-5-(phosphooxymethyl)pyrimidine + 5'-Deoxyadenosine + L-Methionine + Formate + CO (R03472, EC 4.1.99.17). Catalysed by phosphomethylpyrimidine synthase: thiC (KB879_01045).
Step 7: 4-Amino-2-methyl-5-(phosphooxymethyl)pyrimidine => 4-Amino-5-hydroxymethyl-2-methylpyrimidine diphosphate. ATP + 4-Amino-2-methyl-5-(phosphooxymethyl)pyrimidine <=> ADP + 4-Amino-5-hydroxymethyl-2-methylpyrimidine diphosphate (R04509, EC 2.7.4.7). Catalysed by hydroxymethylpyrimidine/phosphomethylpyrimidine kinase: thiD (KB879_01095).
Step 8: 4-Amino-5-hydroxymethyl-2-methylpyrimidine diphosphate + 2-(2-Carboxy-4-methylthiazol-5-yl)ethyl phosphate => Thiamin monophosphate. 4-Amino-5-hydroxymethyl-2-methylpyrimidine diphosphate + 2-(2-Carboxy-4-methylthiazol-5-yl)ethyl phosphate <=> Thiamin monophosphate + Diphosphate + CO2 (R10712, EC 2.5.1.3). Catalysed by thiamine-phosphate pyrophosphorylase: KB879_01065.
Step 9: Thiamin monophosphate => Thiamin diphosphate. ATP + Thiamin monophosphate <=> ADP + Thiamin diphosphate (R00617, EC 2.7.4.16). Catalysed by thiamine-monophosphate kinase: thiL (KB879_28185).

[Thiamine salvage pathway, HMP/HET => TMP (module M00899, partly present)]
Step 1: 5-(2-Hydroxyethyl)-4-methylthiazole => 4-Methyl-5-(2-phosphooxyethyl)thiazole. Reaction R04448. No gene is listed for this step.
Step 2: New starting compound: 4-Amino-5-hydroxymethyl-2-methylpyrimidine => 4-Amino-2-methyl-5-(phosphooxymethyl)pyrimidine. ATP + 4-Amino-5-hydroxymethyl-2-methylpyrimidine <=> ADP + 4-Amino-2-methyl-5-(phosphooxymethyl)pyrimidine (R03471, EC 2.7.1.49). Catalysed by hydroxymethylpyrimidine/phosphomethylpyrimidine kinase: thiD.
Step 3: 4-Amino-2-methyl-5-(phosphooxymethyl)pyrimidine => 4-Amino-5-hydroxymethyl-2-methylpyrimidine diphosphate. Reaction R04509 (thiD), as in step 7 of module M00895.
Step 4: 4-Amino-5-hydroxymethyl-2-methylpyrimidine diphosphate + 4-Methyl-5-(2-phosphooxyethyl)thiazole => Thiamin monophosphate. 4-Amino-5-hydroxymethyl-2-methylpyrimidine diphosphate + 4-Methyl-5-(2-phosphooxyethyl)thiazole <=> Diphosphate + Thiamin monophosphate (R03223, EC 2.5.1.3). Catalysed by thiamine-phosphate pyrophosphorylase: KB879_01065.

[Further reactions]
  Thiamin monophosphate => Thiamine. Thiamin monophosphate + H2O <=> Thiamine + Orthophosphate (R02135, EC 3.1.3.1, 3.1.3.100). Catalysed by alkaline phosphatase: KB879_22885, KB879_22890; ribosome biogenesis GTPase / thiamine phosphate phosphatase: rsgA (KB879_25475).
  Thiamin diphosphate => Thiamin monophosphate. Thiamin diphosphate + H2O <=> Thiamin monophosphate + Orthophosphate (R00615, EC 3.6.1.-). Catalysed by ribosome biogenesis GTPase / thiamine phosphate phosphatase: rsgA.
  Thiamin diphosphate => Thiamin triphosphate. Thiamin diphosphate + ADP <=> Thiamin triphosphate + AMP (R11319, EC 2.7.4.3). Catalysed by adenylate kinase: adk (KB879_03420).
  D-Glyceraldehyde 3-phosphate + Pyruvate => 1-Deoxy-D-xylulose 5-phosphate. Pyruvate + D-Glyceraldehyde 3-phosphate <=> 1-Deoxy-D-xylulose 5-phosphate + CO2 (R05636, EC 2.2.1.7). Catalysed by 1-deoxy-D-xylulose-5-phosphate synthase: dxs (KB879_25595).
  [Enzyme]-cysteine + L-Cysteine => [Enzyme]-S-sulfanylcysteine. [Enzyme]-cysteine + L-Cysteine <=> [Enzyme]-S-sulfanylcysteine + L-Alanine (R07460, EC 2.8.1.7). Catalysed by cysteine desulfurase: KB879_19955, KB879_05765.
